Organism: Homo sapiens
Category: Metabolic

Summary:
A triglyceride (TG, triacylglycerol, TAG, or triacylglyceride) is an ester derived from glycerol and three fatty acids. Triglycerides are the main constituents of body fat in humans and other animals, as well as vegetable fat. They are also present in the blood to enable the bidirectional transference of adipose fat and blood glucose from the liver, and are a major component of human skin oils. (Wikipedia) De novo biosynthesis of triglycerides is also known as the phosphatidic acid pathway, and it is mainly associated with the liver and adipose tissue. All membrane-localized enzymes are coloured dark green in the image. First, dihydroxyacetone phosphate (or glycerone phosphate) from glycolysis is used by the cytosolic enzyme glycerol-3-phosphate dehydrogenase [NAD(+)] to synthesize sn-glycerol 3-phosphate. Second, the mitochondrial outer membrane enzyme glycerol-3-phosphate acyltransferase esterifies an acyl-group to the sn-1 position of sn-glycerol 3-phosphate to form 1-acyl-sn-glycerol 3-phosphate (lysophosphatidic acid or LPA). The next three steps are localized to the endoplasmic reticulum membrane. The enzyme 1-acyl-sn-glycerol-3-phosphate acyltransferase converts LPA into phosphatidic acid (1,2-diacyl-sn-glycerol 3-phosphate) by esterifying an acyl-group to the sn-2 position of the glycerol backbone. Next, magnesium-dependent phosphatidate phosphatase catalyzes the conversion of phosphatidic acid into diacylglycerol. Last, the enzyme diacylglycerol O-acyltransferase synthesizes triacylglycerol from diacylglycerol and a fatty acyl-CoA.

Proteins:
Glycerol-3-phosphate acyltransferase 1, mitochondrial (GPAM, Q9HCL2); Glycerol-3-phosphate dehydrogenase [NAD(+)], cytoplasmic (GPD1, P21695); 1-acyl-sn-glycerol-3-phosphate acyltransferase alpha (AGPAT1, Q99943); Diacylglycerol O-acyltransferase 1 (DGAT1, O75907); Phosphatidate phosphatase LPIN1 (LPIN1, Q14693)

Metabolites:
Anteisoheneicosanoyl-CoA; Coenzyme A; DG(21:0/8:0/0:0); Dihydroxyacetone phosphate; Glycerol 3-phosphate; Heneicosanoyl-CoA; Hydrogen Ion; LPA(21:0/0:0); NAD; NADH; Octanoyl-CoA; PA(21:0/8:0); Phosphate; TG(21:0/8:0/a-21:0); Water

Reactions:
1. NADH + Dihydroxyacetone phosphate + Hydrogen Ion => NAD + Glycerol 3-phosphate; catalyst: Glycerol-3-phosphate dehydrogenase [NAD(+)], cytoplasmic (GPD1)
2. Heneicosanoyl-CoA + Glycerol 3-phosphate => Coenzyme A + LPA(21:0/0:0); catalyst: Glycerol-3-phosphate acyltransferase 1, mitochondrial (GPAM)
3. LPA(21:0/0:0) + Octanoyl-CoA => Coenzyme A + PA(21:0/8:0); catalyst: 1-acyl-sn-glycerol-3-phosphate acyltransferase alpha (AGPAT1)
4. Water + PA(21:0/8:0) => DG(21:0/8:0/0:0) + Phosphate; catalyst: Phosphatidate phosphatase LPIN1 (LPIN1)
5. Anteisoheneicosanoyl-CoA + DG(21:0/8:0/0:0) => Coenzyme A + TG(21:0/8:0/a-21:0); catalyst: Diacylglycerol O-acyltransferase 1 (DGAT1)

Linked pathways:
Glycolysis via Dihydroxyacetone phosphate

References:
PMID 18238778, PMID 21873652, PMID 16214399, PMID 8944226, PMID 24549054, PMID 7772607, PMID 14702039, PMID 17974005

Pathway: De Novo Triacylglycerol Biosynthesis TG(21:0/8:0/a-21:0) (SMP0035504, PW036406)